L-ascorbate degradation V in an organism or community that the file does not name
Subsystem of 4_Group3_ENRICHMENT (AuReMe/MeneVal), a genome-scale metabolic model of an organism or community that the file does not name. It holds 3 reactions.
The model file names no subsystems; reactions are grouped by the subsystem or pathway that their identifiers have in BiGG, VMH, KEGG or MetaCyc, so a group may be only a fragment of its pathway.

1. L-Ascorbate:hydrogen-peroxide oxidoreductase (RXN-12440)
   2 L-ascorbate + hydrogen peroxide → L-ascorbate + 2 H2O + dehydroascorbate  (cytosol)

2. RXN-12862
   H+ + H2O + dehydroascorbate → dehydroascorbate (bicyclic form)  (cytosol)

3. dehydroascorbate hydrolase (RXN-12861)
   dehydroascorbate (bicyclic form) → 2,3-didehydro-L-gulonate + H+  (cytosol)